AGORA2 Escherichia coli 97 0246: Methane metabolism
Organism: Escherichia coli 97 0246
5 reactions and 5 genes.

1. 6-phospho-3-hexuloisomerase, EC 5.3.1.27
   D-arabino-6-Phospho-hex-3-ulose <-> D-Fructose 6-phosphate  (cytosol)
   Genes: WP_001149579.1 or EC970246_RS04670
   MetaNetX MNXR85335

2. alpha,beta-Dihydroxyethyl-TPP:formaldehyde glycolaldehydetransferase
   alpha,beta-Dihydroxyethyl-ThDP + formaldehyde <-> glycerone + H+ + Thiamine diphosphate  (cytosol)
   Genes: WP_000006815.1

3. D-Xylulose-5-phosphate:formaldehyde glycolaldehydetransferase
   formaldehyde + D-xylulose 5-phosphate(2-) <-> glycerone + Glyceraldehyde 3-phosphate  (cytosol)
   Genes: WP_000006815.1

4. formaldehyde dehydrogenase, EC 1.1.1, 1.1.1.284
   hydroxymethylglutathione + NAD+ <-> S-formylglutathionate(1-) + H+ + NADH  (cytosol)
   Genes: EC970246_RS23375
   MetaNetX MNXR2062

5. S-(hydroxymethyl)glutathione:NADP+ oxidoreductase, EC 1.1.1.284
   S-(hydroxymethyl)glutathione(1-) + NADP+ <-> S-formylglutathionate(1-) + H+ + NADPH  (cytosol)
   Genes: WP_000646142.1 or EC970246_RS23375
   MetaNetX MNXR8605

Genes: WP_001149579.1, EC970246_RS04670, WP_000006815.1, EC970246_RS23375, WP_000646142.1